Pathway: Exopolysaccharide biosynthesis - Pseudomonas putida ND6
KEGG pathway ppi00543
Organism: Pseudomonas putida ND6 (Prokaryotes > Bacteria > other Gammaproteobacteria > Pseudomonas)
Derived from the reference map by orthology, which does not show that the pathway is active here.
Class: Metabolism > Glycan biosynthesis and metabolism

Genes
- YSA_03094: alginate biosynthesis protein [K19290; EC 2.4.1.33]
- YSA_03096: type IV pilus assembly PilZ [K19291; EC 2.4.1.33]
- YSA_03109: membrane bound O-acyl transferase, MBOAT family protein [K19294]
- YSA_03110: alginate O-acetylation protein AlgJ [K19295]
- YSA_03112: alginate O-acetyltransferase [K19296]
- YSA_03106: alginate biosynthesis protein AlgX [K19293]
- YSA_01530: group 1 glycosyl transferase [K21001]
- YSA_05444: Serine O-acetyltransferase [K00640; EC 2.3.1.30]
- YSA_06767: serine O-acetyltransferase [K00640; EC 2.3.1.30]
- YSA_07294: Serine O-acetyltransferase [K00640; EC 2.3.1.30]
- YSA_10595: Serine acetyltransferase-like protein [K00640; EC 2.3.1.30]
- YSA_09161: capsular polysaccharide biosynthesis O-acetyl transferase [K16568]
